One subsystem of KBase model GCF_000153485.2, a genome-scale metabolic model of Psychroflexus torquis ATCC 700755: 3 reactions and 3 genes.
The model file names no subsystems; reactions are grouped by the subsystem or pathway that their identifiers have in BiGG, VMH, KEGG or MetaCyc, so a group may be only a fragment of its pathway.

- ATP + L-Alanine + UDP-MurNAc → ADP + Phosphate + H+ + UDP-N-acetylmuramoyl-L-alanine in the cytosol. UDP-N-acetylmuramate:L-alanine ligase (ADP-forming) (EC 6.3.2.8), encoded by P700755_RS14400.
- ATP + D-Glutamate + UDP-N-acetylmuramoyl-L-alanine → ADP + Phosphate + H+ + UDP-N-acetylmuramoyl-L-alanyl-D-glutamate in the cytosol. UDP-N-acetylmuramoyl-L-alanine:D-glutamate ligase(ADP-forming) (EC 6.3.2.9), encoded by P700755_RS14385.
- L-Glutamate ⇌ D-Glutamate in the cytosol. glutamate racemase (EC 5.1.1.3), encoded by P700755_RS07735.

Subsystem: D-Glutamine and D-glutamate metabolism